One subsystem of AGORA2 Streptococcus pneumoniae PCS70012, a genome-scale metabolic model of Streptococcus pneumoniae PCS70012, version 2.01: 6 reactions and 4 genes.

- L-arabinitol + NADP+ <=> L-arabinose + H+ + NADPH in the cytosol. L-arabinitol:NADP oxidoreductase (EC 1.1.1.21), encoded by PCS70012_RS05300. MetaNetX MNXR757.
- L-arabinose <=> L-Ribulose in the cytosol. L-arabinose isomerase (EC 5.3.1.4), no gene assigned. MetaNetX MNXR5440.
- 2-Dehydro-3-deoxy-D-gluconate + ATP => 2-Dehydro-3-deoxy-D-gluconate 6-phosphate + ADP + H+ in the cytosol. 2-dehydro-3-deoxygluconokinase (EC 2.7.1.178, 2.7.1.45), encoded by PCS70012_RS10495.
- L-Ribulose 5-phosphate <=> L-Xylulose 5-phosphate in the cytosol. L-ribulose-5-phosphate 3-epimerase (EC 5.1.3.22, 5.-.-.-), encoded by 1159085.3.1917_38.peg. MetaNetX MNXR5347.
- L-Ribulose 5-phosphate <=> D-xylulose 5-phosphate(2-) in the cytosol. L-ribulose-phosphate 4-epimerase (EC 5.1.3.4), encoded by PCS70012_RS12810. MetaNetX MNXR4588.
- aldehydo-D-xylose <=> D-xylulose in the cytosol. xylose isomerase (EC 5.3.1.5), no gene assigned. MetaNetX MNXR93714.

Subsystem: Pentose and glucuronate interconversions